Glutathione metabolism in Pseudomonas stutzeri CCUG 29243
Subsystem of AGORA2 Pseudomonas stutzeri CCUG 29243, a genome-scale metabolic model of Pseudomonas stutzeri CCUG 29243, version 2.01. It holds 8 reactions and 10 genes.
Reactions are grouped by the subsystem they have in other AGORA2 strains.

- L-3-Cyanoalanine + L-glutamate + H+ <=> gamma-Glutamyl-beta-cyanoalanine + H2O in the cytoplasm. (5-Glutamyl)-peptide:amino-acid 5-glutamyltransferase (EC 2.3.2.2), encoded by A458_RS23045.
- L-3-Cyanoalanine + L-glutamate + 2 H+ => gamma-Glutamyl-3-aminopropiononitrile + CO2 + H2O in the cytoplasm. (5-Glutamyl)-peptide:amino-acid 5-glutamyltransferase (EC 2.3.2.2), encoded by A458_RS23045.
- L-cysteinylglycine + H2O => L-cysteine + Glycine in the cytoplasm. Alanyl Aminopeptidase (Cys-Gly) (EC 3.4.11.1, 3.4.11.2, 3.4.11.23, 3.4.13.-, 3.4.13.18), encoded by A458_RS30010 or A458_RS27115 or A458_RS34610.
- ATP + L-cysteine + L-glutamate => ADP + gamma-L-Glutamyl-L-cysteine + H+ + phosphate in the cytoplasm. Gamma-Glutamylcysteine Synthetase (EC 6.3.2.2), encoded by A458_RS41860.
- ATP + gamma-L-Glutamyl-L-cysteine + Glycine => ADP + Reduced glutathione + H+ + phosphate in the cytoplasm. Glutathione Synthetase (EC 6.3.2.3), encoded by A458_RS23295.
- 2 Reduced glutathione + Hydrogen peroxide => Oxidized glutathione + 2 H2O in the cytoplasm. Glutathione Peroxidase (EC 1.11.1.9), encoded by A458_RS35230 or A458_RS37900 or A458_RS29005.
- 2 Reduced glutathione + NADP+ <=> Oxidized glutathione + H+ + NADPH in the cytoplasm. glutathione disulfide reductase (EC 1.8.1.7), encoded by A458_RS31890.
- L-cysteinylglycine + L-glutamate => Reduced glutathione + H2O in the cytoplasm. Gamma-glutamyltransferase (EC 2.3.2.2), encoded by A458_RS23045.

Genes: A458_RS23045, A458_RS30010, A458_RS27115, A458_RS34610, A458_RS41860, A458_RS35230, A458_RS37900, A458_RS29005, A458_RS31890, A458_RS23295